Pathway: Phenylalanine metabolism - Halomonas sp. FeN2
KEGG pathway hafn00360
Organism: Halomonas sp. FeN2 (Prokaryotes > Bacteria > other Gammaproteobacteria > Halomonas)
Genes are placed on KEGG's reference pathway by orthology. The organism may not use every step.
Only part of this genome's gene assignments is listed here.
Class: Metabolism > Amino acid metabolism

[Phenylacetate degradation, phenylaxetate => acetyl-CoA/succinyl-CoA (module M00878, partly present)]
1) Phenylacetic acid => Phenylacetyl-CoA. ATP + Phenylacetic acid + CoA <=> AMP + Diphosphate + Phenylacetyl-CoA (R02539, EC 6.2.1.30). Catalysed by phenylacetate-CoA ligase: paaF (KF947_09375).
2) Phenylacetyl-CoA => 2-(1,2-Epoxy-1,2-dihydrophenyl)acetyl-CoA. Phenylacetyl-CoA + Oxygen + NADPH + H+ <=> 2-(1,2-Epoxy-1,2-dihydrophenyl)acetyl-CoA + H2O + NADP+ (R09838, EC 1.14.13.149). Catalysed by ring-1,2-phenylacetyl-CoA epoxidase subunit PaaA: paaA (KF947_09380); ring-1,2-phenylacetyl-CoA epoxidase subunit PaaB: paaB (KF947_09385); ring-1,2-phenylacetyl-CoA epoxidase subunit PaaC: paaC (KF947_09390); ring-1,2-phenylacetyl-CoA epoxidase subunit PaaD: paaJ (KF947_09395); ring-1,2-phenylacetyl-CoA epoxidase subunit PaaE: paaK (KF947_09400).
3) 2-(1,2-Epoxy-1,2-dihydrophenyl)acetyl-CoA <=> 2-Oxepin-2(3H)-ylideneacetyl-CoA (R09837, EC 5.3.3.18). Catalysed by 2-(1,2-epoxy-1,2-dihydrophenyl)acetyl-CoA isomerase: KF947_00335, KF947_09360.
4) 2-Oxepin-2(3H)-ylideneacetyl-CoA => 3-Oxo-5,6-dehydrosuberyl-CoA semialdehyde. 2-Oxepin-2(3H)-ylideneacetyl-CoA + H2O <=> 3-Oxo-5,6-dehydrosuberyl-CoA semialdehyde (R09836, EC 3.3.2.12). Catalysed by oxepin-CoA hydrolase / 3-oxo-5,6-dehydrosuberyl-CoA semialdehyde dehydrogenase: paaZ (KF947_09405).
5) 3-Oxo-5,6-dehydrosuberyl-CoA semialdehyde => 3-Oxo-5,6-dehydrosuberyl-CoA. 3-Oxo-5,6-dehydrosuberyl-CoA semialdehyde + NADP+ + H2O <=> 3-Oxo-5,6-dehydrosuberyl-CoA + NADPH + H+ (R09820, EC 1.2.1.91). Catalysed by oxepin-CoA hydrolase / 3-oxo-5,6-dehydrosuberyl-CoA semialdehyde dehydrogenase: paaZ.
6) 3-Oxo-5,6-dehydrosuberyl-CoA => 5-Carboxy-2-pentenoyl-CoA. 3-Oxo-5,6-dehydrosuberyl-CoA + CoA <=> 5-Carboxy-2-pentenoyl-CoA + Acetyl-CoA (R09839, EC 2.3.1.223). Catalysed by 2-(1,2-epoxy-1,2-dihydrophenyl)acetyl-CoA isomerase: KF947_00335, KF947_09360.
7) 5-Carboxy-2-pentenoyl-CoA => (3S)-3-Hydroxyadipyl-CoA. Reaction R06942.
8) (3S)-3-Hydroxyadipyl-CoA => 3-Oxoadipyl-CoA. (3S)-3-Hydroxyadipyl-CoA + NAD+ <=> 3-Oxoadipyl-CoA + NADH + H+ (R06941, EC 1.1.1.157). Catalysed by 3-hydroxybutyryl-CoA dehydrogenase: KF947_00295, KF947_17435.
9) 3-Oxoadipyl-CoA => Succinyl-CoA. Reaction R00829.

[Further reactions]
  Phenylacetyl-CoA => Phenylacetic acid. Phenylacetyl-CoA + H2O <=> Phenylacetic acid + CoA (R09840, EC 3.1.2.-). Catalysed by acyl-CoA thioesterase: paaI (KF947_09370).
  Phenylpyruvate <=> L-Phenylalanine. L-Phenylalanine + 2-Oxoglutarate <=> Phenylpyruvate + L-Glutamate (R00694, EC 2.6.1.1, 2.6.1.9). Catalysed by aspartate aminotransferase: KF947_21680; histidinol-phosphate aminotransferase: KF947_06960, KF947_15040.
  D-Phenylalanine => Phenylpyruvate. D-Phenylalanine + H2O + Quinone <=> Phenylpyruvate + Ammonia + Hydroquinone (R01374, EC 1.4.5.1). Catalysed by D-amino-acid dehydrogenase: KF947_08325.
  Phenylpyruvate => 2-Hydroxyphenylacetate. Phenylpyruvate + Oxygen <=> 2-Hydroxyphenylacetate + CO2 (R01372, EC 1.13.11.27). Catalysed by 4-hydroxyphenylpyruvate dioxygenase: hppD (KF947_09470).
  Phenylacetaldehyde <=> Phenylacetic acid. Phenylacetaldehyde + NAD+ + H2O <=> Phenylacetic acid + NADH + H+ (R02536, EC 1.2.1.39). Catalysed by phenylacetaldehyde dehydrogenase: KF947_09105, KF947_09310.
  2-Phenylacetamide => Phenylacetic acid. 2-Phenylacetamide + H2O <=> Phenylacetic acid + Ammonia (R02540, EC 3.5.1.4). Catalysed by amidase: KF947_09060.
  L-Phenylalanine => 2-Phenylacetamide. L-Phenylalanine + Oxygen <=> 2-Phenylacetamide + CO2 (R00698, EC 1.11.1.21). Catalysed by catalase-peroxidase: katG (KF947_08835).
  Phenylethyl alcohol <=> Phenylacetaldehyde. Phenylethyl alcohol + NAD+ <=> Phenylacetaldehyde + NADH + H+ (R02611, EC 1.1.1.90). Catalysed by aryl-alcohol dehydrogenase: KF947_10675.
